Oxidative Phosphorylation in Plasmodium vivax
Subsystem of Plasmodium vivax Sal-1_GCF_000002415.2.faa (wupeng1998/PEAR), a genome-scale metabolic model of Plasmodium vivax. It holds 7 reactions and 7 genes.
The model file names no subsystems; reactions are grouped by the subsystem or pathway that their identifiers have in BiGG, VMH, KEGG or MetaCyc, so a group may be only a fragment of its pathway.

- ADP [cytosol] + 4 H+ [periplasm] + Phosphate [cytosol] <=> ATP [cytosol] + H2O [cytosol] + 3 H+ [cytosol]. ATP synthase (four protons for one ATP) (periplasm) (EC 3.6.3.14), no gene assigned.
- ATP [cytosol] + Calcium [extracellular space] + H2O [cytosol] => ADP [cytosol] + Calcium [cytosol] + H+ [cytosol] + Phosphate [cytosol]. Calcium transport via ABC system (EC 3.6.3.8), encoded by XP_001613214.1 or XP_001613614.1.
- 4 H+ [cytosol] + 0.5 O2 [cytosol] + Ubiquinol-8 [cytosol] => H2O [cytosol] + 4 H+ [periplasm] + Ubiquinone-8 [cytosol]. Cytochrome oxidase bo3 (ubiquinol-8: 4 protons) (periplasm), no gene assigned.
- 4 H+ [cytosol] + NADH [cytosol] + Ubiquinone-8 [cytosol] => 3 H+ [periplasm] + NAD+ [cytosol] + Ubiquinol-8 [cytosol]. NADH dehydrogenase (ubiquinone-8 & 3 protons) (periplasm) (EC 1.6.5.3), no gene assigned.
- ATP + Phosphate => ADP + Diphosphate in the cytosol. Polyphosphate kinase, encoded by XP_001617391.1.
- ATP + Diphosphate => ADP + Inorganic triphosphate in the cytosol. Polyphosphate kinase, encoded by XP_001617391.1.
- H+ + NADPH + Oxidized thioredoxin => NADP+ + Reduced thioredoxin in the cytosol. Thioredoxin reductase (NADPH) (EC 1.6.4.5, 1.8.1.9), encoded by XP_001614788.1 or XP_001615815.1 or (XP_001614770.1 and XP_001615815.1) or (XP_001615815.1 and XP_001616762.1).